Transport in Vibrio natriegens
Subsystem of Vibrio-natriegens-CCUG16371-LB-M9 (27410/27410-2020-group-project-group-7_vibrio-natriegens), a genome-scale metabolic model of Vibrio natriegens. It holds 135 reactions and 184 genes.
The model file names no subsystems; reactions are grouped by the subsystem or pathway that their identifiers have in BiGG, VMH, KEGG or MetaCyc, so a group may be only a fragment of its pathway.

reaction | equation | compartment | EC | gene rule | PMID
2HXMPt6: 2  hydroxymethyl phenol transport inout via proton symport | H+ [extracellular space] + 2 Hydroxymethyl phenol [extracellular space] <=> H+ [cytosol] + 2 Hydroxymethyl phenol [cytosol] | several | - | - | -
4HTHRtex: 4-hydroxy-L-threonine transport | 4-Hydroxy-L-threonine [extracellular space] <=> 4-Hydroxy-L-threonine [periplasm] | several | - | WP_065298280.1 or WP_065302839.1 or WP_065303233.1 | -
ACGApts: N-Acetyl-D-glucosamine transport via PEP:Pyr PTS | Phosphoenolpyruvate [cytosol] + N-Acetyl-D-glucosamine [extracellular space] => N-Acetyl-D-glucosamine 6-phosphate [cytosol] + Pyruvate [cytosol] | several | - | WP_014231135.1 or WP_020333479.1 or (WP_005382043.1 and WP_014231135.1 and WP_065302075.1) or (WP_005382043.1 and WP_014231102.1 and WP_020335630.1 and WP_065302075.1) | -
ADNt2: Adenosine transport in via proton symport | Adenosine [extracellular space] + H+ [extracellular space] => Adenosine [cytosol] + H+ [cytosol] | several | - | WP_014232868.1 | -
ALAabc: L-alanine transport via ABC system | ATP [cytosol] + H2O [cytosol] + L-Alanine [extracellular space] => ADP [cytosol] + L-Alanine [cytosol] + H+ [cytosol] + Phosphate [cytosol] | several | - | (WP_020334353.1 and WP_065303244.1) or (WP_014233948.1 and WP_065302539.1 and WP_065303439.1) | -
ARBabc: L-arabinose transport via ABC system | ATP [cytosol] + H2O [cytosol] + L-Arabinose [extracellular space] => ADP [cytosol] + L-Arabinose [cytosol] + H+ [cytosol] + Phosphate [cytosol] | several | 3.6.3.17 | (WP_014235069.1 and WP_014235070.1 and WP_081281040.1) or (WP_065303746.1 and WP_065303747.1 and WP_065303748.1) | -
ARBt2r: L-arabinose transport via proton symport | L-Arabinose [extracellular space] + H+ [extracellular space] <=> L-Arabinose [cytosol] + H+ [cytosol] | several | - | WP_065303163.1 | -
ASPabc: L-aspartate transport via ABC system | ATP [cytosol] + H2O [cytosol] + L-Aspartate [extracellular space] => ADP [cytosol] + L-Aspartate [cytosol] + H+ [cytosol] + Phosphate [cytosol] | several | 3.6.3.21 | WP_065298547.1 and WP_065303640.1 | -
ASPt2r: L aspartate reversible transport via proton symport | L-Aspartate [extracellular space] + H+ [extracellular space] <=> L-Aspartate [cytosol] + H+ [cytosol] | several | - | WP_065303984.1 | -
CD2t4: Cadminum transport out via antiport | Cadmium [cytosol] + H+ [extracellular space] + Potassium [extracellular space] => H+ [cytosol] + Potassium [cytosol] + Cadmium [extracellular space] | several | - | - | -
CELLBabc: Cellobiose transport via ATP transporter | ATP [cytosol] + H2O [cytosol] + Cellobiose [extracellular space] => ADP [cytosol] + H+ [cytosol] + Phosphate [cytosol] + Cellobiose [cytosol] | several | - | (WP_014230571.1 and WP_065300163.1 and WP_065303740.1) or (WP_014232913.1 and WP_045392224.1 and WP_065303740.1) | -
CHLabc: Choline transport via ABC system | ATP [cytosol] + H2O [cytosol] + Choline [extracellular space] => ADP [cytosol] + Choline [cytosol] + H+ [cytosol] + Phosphate [cytosol] | several | - | WP_065303768.1 | -
CHOLSabc_1: Choline sulfate transport in via ABC system | ATP [cytosol] + H2O [cytosol] + Choline sulfate [extracellular space] => ADP [cytosol] + H+ [cytosol] + Phosphate [cytosol] + Choline sulfate [cytosol] | several | - | WP_065303768.1 | -
COabc: Cobalt transport via ABC system | ATP [cytosol] + H2O [cytosol] + Co2+ [extracellular space] => ADP [cytosol] + Co2+ [cytosol] + H+ [cytosol] + Phosphate [cytosol] | several | - | WP_014233184.1 | -
CRNabc: L-carnitine transport via ABC system | ATP [cytosol] + H2O [cytosol] + L-Carnitine [extracellular space] => ADP [cytosol] + L-Carnitine [cytosol] + H+ [cytosol] + Phosphate [cytosol] | several | - | WP_065303768.1 | -
CRO4t3: Chromate transport out via proton antiport | H+ [extracellular space] + Chromate [cytosol] => H+ [cytosol] + Chromate [extracellular space] | several | - | WP_014231722.1 or WP_014231723.1 | -
CYTDt2: Cytidine transport in via proton symport | Cytidine [extracellular space] + H+ [extracellular space] => Cytidine [cytosol] + H+ [cytosol] | several | - | WP_014232868.1 | -
DACTt3: Diacetyl transport out via proton antiport | H+ [extracellular space] + Diacetyl [cytosol] => H+ [cytosol] + Diacetyl [extracellular space] | several | - | - | -
DALAt2r: D-alanine transport via proton symport | D-Alanine [extracellular space] + H+ [extracellular space] <=> D-Alanine [cytosol] + H+ [cytosol] | several | - | WP_014230840.1 or WP_065301997.1 or WP_065302309.1 | -
DIPEPabc15: Dipeptide transport via ABC system  cgly | ATP [cytosol] + H2O [cytosol] + Cys-Gly [extracellular space] => ADP [cytosol] + Cys-Gly [cytosol] + H+ [cytosol] + Phosphate [cytosol] | several | - | WP_014230456.1 and WP_014230572.1 and WP_065302629.1 | -
ETHAt6: Ethanolamine transport inout via proton symport | Ethanolamine [extracellular space] + H+ [extracellular space] => Ethanolamine [cytosol] + H+ [cytosol] | several | - | WP_014233610.1 | -
FE2abc: Iron (II) transport via ABC system | ATP [cytosol] + H2O [cytosol] + Fe2+ [extracellular space] => ADP [cytosol] + Fe2+ [cytosol] + H+ [cytosol] + Phosphate [cytosol] | several | - | WP_014231158.1 or WP_014232919.1 or WP_020335453.1 or WP_065302086.1 | -
FE3abc: Iron (III) transport via ABC system | ATP [cytosol] + H2O [cytosol] + Fe3+ [extracellular space] => ADP [cytosol] + Fe3+ [cytosol] + H+ [cytosol] + Phosphate [cytosol] | several | 3.6.3.30 | WP_020335453.1 | -
FEDCabc: Iron  III  dicitrate transport via ABC system | ATP [cytosol] + H2O [cytosol] + 2 Citrate [extracellular space] + Fe3+ [extracellular space] => ADP [cytosol] + 2 Citrate [cytosol] + Fe3+ [cytosol] + H+ [cytosol] + Phosphate [cytosol] | several | - | WP_020333135.1 or WP_065302281.1 or WP_065302282.1 or WP_065303159.1 or (WP_020333135.1 and WP_065302281.1) or (WP_020333135.1 and WP_065302282.1) or (WP_065302281.1 and WP_065302282.1) or (WP_020333135.1 and WP_065302281.1 and WP_065302282.1) | -
FRUpts: D-fructose transport via PEP:Pyr PTS | Phosphoenolpyruvate [cytosol] + D-Fructose [extracellular space] => D-Fructose 1-phosphate [cytosol] + Pyruvate [cytosol] | several | - | WP_014233081.1 or WP_065303647.1 or (WP_005382043.1 and WP_065302075.1 and WP_065303645.1 and WP_065303647.1) | -
FUMt2r: Fumarate reversible transport via symport | Fumarate [extracellular space] + H+ [extracellular space] <=> Fumarate [cytosol] + H+ [cytosol] | several | - | WP_014230983.1 or WP_065303525.1 | -
GALMAN4abc: Galactomannan transport via ABC system | ATP [cytosol] + H2O [cytosol] + Galactomannan(n=4 repeat units mannose, alpha-1,4 man) [extracellular space] => ADP [cytosol] + H+ [cytosol] + Phosphate [cytosol] + Galactomannan(n=4 repeat units mannose, alpha-1,4 man) [cytosol] | several | - | WP_065303739.1 and WP_081280987.1 | -
GALMAN6abc: Galactomannan transport via ABC system | ATP [cytosol] + H2O [cytosol] + Galactomannan(n=6 repeat units mannose, alpha-1,4 man) [extracellular space] => ADP [cytosol] + H+ [cytosol] + Phosphate [cytosol] + Galactomannan(n=6 repeat units mannose, alpha-1,4 man) [cytosol] | several | - | WP_065303739.1 and WP_081280987.1 | -
GALTpts: Galactitol transport via PEP:Pyr PTS | Phosphoenolpyruvate [cytosol] + Galactitol [extracellular space] => Galactitol 1-phosphate [cytosol] + Pyruvate [cytosol] | several | - | WP_005382043.1 and WP_065302075.1 | -
GAMpts: D-glucosamine transport via PEP:Pyr PTS | Phosphoenolpyruvate [cytosol] + D-Glucosamine [extracellular space] => D-Glucosamine 6-phosphate [cytosol] + Pyruvate [cytosol] | several | - | WP_005382043.1 and WP_065302075.1 | -
GBBTNabc: Gamma butyrobetaine transport in via ABC system | ATP [cytosol] + H2O [cytosol] + Gamma-butyrobetaine [extracellular space] => ADP [cytosol] + Gamma-butyrobetaine [cytosol] + H+ [cytosol] + Phosphate [cytosol] | several | - | WP_065303768.1 | -
GLCabc: D-glucose transport via ABC system | ATP [cytosol] + H2O [cytosol] + D-Glucose [extracellular space] => ADP [cytosol] + D-Glucose [cytosol] + H+ [cytosol] + Phosphate [cytosol] | several | 3.6.3.17 | WP_065303167.1 and WP_065303283.1 | -
GLCNt2r: D-gluconate transport via proton symport, reversible | D-Gluconate [extracellular space] + H+ [extracellular space] <=> D-Gluconate [cytosol] + H+ [cytosol] | several | - | WP_020333928.1 | -
GLCpts: D-glucose transport via PEP:Pyr PTS | Phosphoenolpyruvate [cytosol] + D-Glucose [extracellular space] => D-Glucose 6-phosphate [cytosol] + Pyruvate [cytosol] | several | - | WP_014232484.1 or (WP_005382043.1 and WP_065302075.1) or (WP_005382043.1 and WP_014231102.1 and WP_020333479.1 and WP_065302075.1) or (WP_005382043.1 and WP_014231102.1 and WP_020335630.1 and WP_065302075.1) | -
GLNabc: L-glutamine transport via ABC system | ATP [cytosol] + H2O [cytosol] + L-Glutamine [extracellular space] => ADP [cytosol] + L-Glutamine [cytosol] + H+ [cytosol] + Phosphate [cytosol] | several | 3.6.3.21 | WP_014234123.1 or (WP_020333576.1 and WP_065303047.1) or (WP_024373041.1 and WP_065303640.1) or (WP_024373041.1 and WP_024373042.1 and WP_065303968.1) | -
GLUabc: L-glutamate transport via ABC system | ATP [cytosol] + H2O [cytosol] + L-Glutamate [extracellular space] => ADP [cytosol] + L-Glutamate [cytosol] + H+ [cytosol] + Phosphate [cytosol] | several | 3.6.3.21 | (WP_024373041.1 and WP_024373042.1) or (WP_065298547.1 and WP_065303640.1) | -
GLUt2r: L glutamate transport via proton symport  reversible | L-Glutamate [extracellular space] + H+ [extracellular space] <=> L-Glutamate [cytosol] + H+ [cytosol] | several | - | WP_014232414.1 or WP_065303984.1 | -
GLUCAN2abc: Glucan transport via ATP transporter | ATP [cytosol] + H2O [cytosol] + Beta-1,3/1,4-glucan (Barley, n=6, Glc beta1->3,4 Glc) [extracellular space] => ADP [cytosol] + H+ [cytosol] + Phosphate [cytosol] + Beta-1,3/1,4-glucan (Barley, n=6, Glc beta1->3,4 Glc) [cytosol] | several | - | WP_014232912.1 and WP_065303740.1 | -
GLUCANabc: Glucan transport via ATP transporter | ATP [cytosol] + H2O [cytosol] + Beta-1,3/1,4-glucan (Barley, n=4, Glc beta1->3,4 Glc) [extracellular space] => ADP [cytosol] + H+ [cytosol] + Phosphate [cytosol] + Beta-1,3/1,4-glucan (Barley, n=4, Glc beta1->3,4 Glc) [cytosol] | several | - | WP_014232912.1 and WP_065303740.1 | -
GLUt4: Na+/glutamate symport | L-Glutamate [extracellular space] + Sodium [extracellular space] => L-Glutamate [cytosol] + Sodium [cytosol] | several | - | WP_014232414.1 or WP_065297988.1 or WP_065302263.1 or WP_065303984.1 | -
GLY3Pt2: Glycerol 3 phosphate transport in via proton symport | Glycerol 3-phosphate [extracellular space] + H+ [extracellular space] => Glycerol 3-phosphate [cytosol] + H+ [cytosol] | several | - | WP_020334317.1 | -
GLYabcpp: Glycine transport via ABC system | ATP [cytosol] + H2O [cytosol] + Glycine [periplasm] => ADP [cytosol] + Glycine [cytosol] + H+ [cytosol] + Phosphate [cytosol] | several | - | WP_065302539.1 or (WP_014231906.1 and WP_014231907.1 and WP_020333315.1 and WP_020333316.1) | -
GLYBabc: Glycine betaine transport via ABC system | ATP [cytosol] + H2O [cytosol] + Glycine betaine [extracellular space] => ADP [cytosol] + Glycine betaine [cytosol] + H+ [cytosol] + Phosphate [cytosol] | several | - | WP_014233073.1 or WP_065303768.1 | -
GLYBt2r: Glycine betaine transport via proton symport, reversible | Glycine betaine [extracellular space] + H+ [extracellular space] <=> Glycine betaine [cytosol] + H+ [cytosol] | several | - | WP_020335534.1 or WP_065303819.1 or WP_065303943.1 | -
GLYC3Pabc: Sn-Glycerol 3-phosphate transport via ABC system | ATP [cytosol] + H2O [cytosol] + Glycerol 3-phosphate [extracellular space] => ADP [cytosol] + Glycerol 3-phosphate [cytosol] + H+ [cytosol] + Phosphate [cytosol] | several | 3.6.3.20 | WP_065303744.1 | -
GLYC3Pt6: Glycerol-3-phosphate : phosphate antiporter | Phosphate [cytosol] + Glycerol 3-phosphate [extracellular space] => Glycerol 3-phosphate [cytosol] + Phosphate [extracellular space] | several | - | WP_020334317.1 | -
HDCAt2: Hexadecanoate transport via proton symport | H+ [extracellular space] + Hexadecanoate (n-C16:0) [extracellular space] => H+ [cytosol] + Hexadecanoate (n-C16:0) [cytosol] | several | - | WP_065303623.1 | -
HDCAt2pp: Hexadecanoate transport via proton symport | H+ [periplasm] + Hexadecanoate (n-C16:0) [periplasm] => H+ [cytosol] + Hexadecanoate (n-C16:0) [cytosol] | several | - | WP_065301875.1 or WP_065303623.1 | -
HEXSabc: Hexanesulfonate transport via ABC system | ATP [cytosol] + H2O [cytosol] + Hexanesulfonate [extracellular space] => ADP [cytosol] + H+ [cytosol] + Phosphate [cytosol] + Hexanesulfonate [cytosol] | several | - | WP_020335112.1 and WP_065303220.1 | -
HGt: Mercury transport | Hg2+ [extracellular space] <=> Hg2+ [cytosol] | several | - | - | -
HISabc: L-histidine transport via ABC system | ATP [cytosol] + H2O [cytosol] + L-Histidine [extracellular space] => ADP [cytosol] + H+ [cytosol] + L-Histidine [cytosol] + Phosphate [cytosol] | several | 3.6.3.21 | WP_014231302.1 and WP_065302145.1 and WP_065303695.1 | -
HQNt6: Hydroquinone transport inout via proton symport | H+ [extracellular space] + Hydroquinone [extracellular space] <=> H+ [cytosol] + Hydroquinone [cytosol] | several | - | - | -
ILEabc: L-isoleucine transport via ABC system | ATP [cytosol] + H2O [cytosol] + L-Isoleucine [extracellular space] => ADP [cytosol] + H+ [cytosol] + L-Isoleucine [cytosol] + Phosphate [cytosol] | several | - | (WP_020334353.1 and WP_065303244.1) or (WP_014233948.1 and WP_065302539.1 and WP_065303439.1) | -
ILEt2r: L isoleucine reversible transport via proton symport | H+ [extracellular space] + L-Isoleucine [extracellular space] <=> H+ [cytosol] + L-Isoleucine [cytosol] | several | - | WP_014230844.1 or WP_020335308.1 | -
INSTt2: Inositol transport in via proton symport | H+ [extracellular space] + Myo-Inositol [extracellular space] <=> H+ [cytosol] + Myo-Inositol [cytosol] | several | - | - | -
Kt1: Potassium transport via uniport (facilitated diffusion) | Potassium [extracellular space] => Potassium [cytosol] | several | - | WP_020332897.1 | -
LCTSabc: Lactose transport via ABC system (import) | ATP [cytosol] + H2O [cytosol] + Lactose [extracellular space] => ADP [cytosol] + H+ [cytosol] + Lactose [cytosol] + Phosphate [cytosol] | several | - | WP_065302846.1 or WP_065303747.1 or (WP_065303746.1 and WP_065303747.1) | -
LCYSTabc: Cysteate transport via ABC system | ATP [cytosol] + H2O [cytosol] + L-Cysteate [extracellular space] => ADP [cytosol] + H+ [cytosol] + Phosphate [cytosol] + L-Cysteate [cytosol] | several | - | WP_020335112.1 and WP_065303220.1 | -
LEUabc: L-leucine transport via ABC system | ATP [cytosol] + H2O [cytosol] + L-Leucine [extracellular space] => ADP [cytosol] + H+ [cytosol] + L-Leucine [cytosol] + Phosphate [cytosol] | several | - | (WP_020334353.1 and WP_065303244.1) or (WP_014233948.1 and WP_065302539.1 and WP_065303439.1) | -
LEUt2r: L leucine reversible transport via proton symport | H+ [extracellular space] + L-Leucine [extracellular space] <=> H+ [cytosol] + L-Leucine [cytosol] | several | - | WP_014230844.1 or WP_020335308.1 | -
LEUt4rpp: L-leucine transport in via sodium symport | L-Leucine [periplasm] + Sodium [periplasm] <=> L-Leucine [cytosol] + Sodium [cytosol] | several | - | WP_014230844.1 | -
LMN2abc: Laminoribiose transport via ABC-transporter | ATP [cytosol] + H2O [cytosol] + Laminaribiose [extracellular space] => ADP [cytosol] + H+ [cytosol] + Phosphate [cytosol] + Laminaribiose [cytosol] | several | - | WP_014230571.1 and WP_065300163.1 and WP_065303740.1 | -
LYSt3r: L lysine transport out via proton antiport reversible | L-Lysine [cytosol] + H+ [extracellular space] => H+ [cytosol] + L-Lysine [extracellular space] | several | - | WP_065298283.1 | -
MALt10: Malate HNa lactate antiporter | L-Lactate [cytosol] + Sodium [cytosol] + 2 H+ [extracellular space] + L-Malate [extracellular space] => 2 H+ [cytosol] + L-Malate [cytosol] + L-Lactate [extracellular space] + Sodium [extracellular space] | several | - | WP_065302698.1 | -
MALt2r: L malate reversible transport via proton symport | H+ [extracellular space] + L-Malate [extracellular space] <=> H+ [cytosol] + L-Malate [cytosol] | several | - | WP_014230983.1 or WP_065303525.1 | -
MALTabc: Maltose transport via ABC system | ATP [cytosol] + H2O [cytosol] + Maltose [extracellular space] => ADP [cytosol] + H+ [cytosol] + Maltose [cytosol] + Phosphate [cytosol] | several | 3.6.3.19 | WP_065303744.1 or (WP_065303167.1 and WP_065303283.1) or (WP_014234862.1 and WP_014234863.1 and WP_014234864.1 and WP_014235001.1 and WP_065303927.1) | -
MALTHPabc | ATP [cytosol] + H2O [cytosol] + Maltoheptaose [extracellular space] => ADP [cytosol] + H+ [cytosol] + Maltoheptaose [cytosol] + Phosphate [cytosol] | several | - | WP_065303167.1 and WP_065303283.1 | -
MALTHXabc: Maltohexaose transport via ABC system | ATP [cytosol] + H2O [cytosol] + Maltohexaose [extracellular space] => ADP [cytosol] + H+ [cytosol] + Maltohexaose [cytosol] + Phosphate [cytosol] | several | - | WP_014234862.1 and WP_014234863.1 and WP_014234864.1 and WP_014235001.1 and WP_065303927.1 | -
MALTpts: Maltose transport via PEP:Pyr PTS | Phosphoenolpyruvate [cytosol] + Maltose [extracellular space] => Maltose 6'-phosphate [cytosol] + Pyruvate [cytosol] | several | - | WP_065303296.1 or (WP_005382043.1 and WP_014231102.1 and WP_014235001.1 and WP_020333479.1 and WP_065302075.1) | -
MALTTRabc: Maltotriose transport via ABC system | ATP [cytosol] + H2O [cytosol] + Maltotriose [extracellular space] => ADP [cytosol] + H+ [cytosol] + Maltotriose [cytosol] + Phosphate [cytosol] | several | 3.6.3 | WP_014234862.1 and WP_014234863.1 and WP_014234864.1 and WP_014235001.1 and WP_065303927.1 | -
MANBabc: Mannobiose transport via ABC transporter | ATP [cytosol] + H2O [cytosol] + Mannobiose (beta-1,4) [extracellular space] => ADP [cytosol] + H+ [cytosol] + Phosphate [cytosol] + Mannobiose (beta-1,4) [cytosol] | several | - | (WP_014232913.1 and WP_045392224.1 and WP_065303740.1) or (WP_014232913.1 and WP_045392224.1 and WP_065303740.1 and WP_065303741.1) | -
MANpts: D-mannose transport via PEP:Pyr PTS | Phosphoenolpyruvate [cytosol] + D-Mannose [extracellular space] => D-Mannose 6-phosphate [cytosol] + Pyruvate [cytosol] | several | - | WP_005382043.1 and WP_065302075.1 | -
MANTRabc: Mannotriose transport via ABC transporter | ATP [cytosol] + H2O [cytosol] + Mannotriose (beta-1,4) [extracellular space] => ADP [cytosol] + H+ [cytosol] + Phosphate [cytosol] + Mannotriose (beta-1,4) [cytosol] | several | - | WP_014232913.1 and WP_045392224.1 and WP_065303740.1 | -
METabc: L-methionine transport via ABC system | ATP [cytosol] + H2O [cytosol] + L-Methionine [extracellular space] => ADP [cytosol] + H+ [cytosol] + L-Methionine [cytosol] + Phosphate [cytosol] | several | - | WP_014233312.1 or WP_020333576.1 or (WP_014231033.1 and WP_014231034.1 and WP_014231035.1) | -
METSabc: L methionine S oxide transport via ABC system | ATP [cytosol] + H2O [cytosol] + L Methionine S oxide [extracellular space] => ADP [cytosol] + H+ [cytosol] + Phosphate [cytosol] + L Methionine S oxide [cytosol] | several | - | WP_014233312.1 or WP_020333576.1 | -
METSRabc: L methionine R oxide transport via ABC system | ATP [cytosol] + H2O [cytosol] + L methionine R oxide [extracellular space] => ADP [cytosol] + H+ [cytosol] + Phosphate [cytosol] + L methionine R oxide [cytosol] | several | - | WP_014233312.1 or WP_020333576.1 | -
MGt5: Magnesium transport in/out via permease (no H+) | Magnesium [extracellular space] => Magnesium [cytosol] | several | - | WP_014232829.1 or WP_065302840.1 or WP_065302912.1 | -
MNabc: Manganese transport via ABC system | ATP [cytosol] + H2O [cytosol] + Mn2+ [extracellular space] => ADP [cytosol] + H+ [cytosol] + Mn2+ [cytosol] + Phosphate [cytosol] | several | 3.6.3.35 | WP_065303829.1 | -
MNLpts: Mannitol transport via PEP:Pyr PTS | Phosphoenolpyruvate [cytosol] + D-Mannitol [extracellular space] => D-Mannitol 1-phosphate [cytosol] + Pyruvate [cytosol] | several | - | WP_005382043.1 and WP_065301920.1 and WP_065302075.1 | -
MOBDabc: Molybdate transport via ABC system | ATP [cytosol] + H2O [cytosol] + Molybdate [extracellular space] => ADP [cytosol] + H+ [cytosol] + Molybdate [cytosol] + Phosphate [cytosol] | several | 3.6.3.29 | WP_065302649.1 or WP_065303257.1 or WP_065303482.1 or (WP_065302649.1 and WP_065303257.1) or (WP_065302649.1 and WP_065303482.1) or (WP_065303481.1 and WP_065303482.1) | -
MSO3abc: Methanesulfonate transport via ABC system | ATP [cytosol] + H2O [cytosol] + Methanesulfonate [extracellular space] => ADP [cytosol] + H+ [cytosol] + Methanesulfonate [cytosol] + Phosphate [cytosol] | several | - | WP_020335112.1 and WP_065303220.1 | -
NADHNQR: NADH: quinone oxidoreductas, NQR-type | 4 H+ [cytosol] + Sodium [cytosol] + Nicotinamide adenine dinucleotide - reduced [cytosol] + Ubiquinone-8 [cytosol] => Nicotinamide adenine dinucleotide [cytosol] + Ubiquinol-8 [cytosol] + 3 H+ [periplasm] + Sodium [periplasm] | several | - | WP_014232789.1 and WP_014232790.1 and WP_014232791.1 and WP_014232792.1 and WP_014232793.1 and WP_065303103.1 | -
NAt3_2: Sodium proton antiporter (H:NA is 2) | Sodium [cytosol] + 2 H+ [extracellular space] => 2 H+ [cytosol] + Sodium [extracellular space] | several | - | WP_014232548.1 | -
NH4tpp_1: Ammonia ireversible transport (periplasm) | H+ [periplasm] + Ammonium [periplasm] => H+ [cytosol] + Ammonium [cytosol] | several | - | WP_014232922.1 | -
NIabc: Nickel transport via ABC system | ATP [cytosol] + H2O [cytosol] + Nickel [extracellular space] => ADP [cytosol] + H+ [cytosol] + Nickel [cytosol] + Phosphate [cytosol] | several | 3.6.3.24 | WP_065303167.1 or WP_065303538.1 | -
OAO5t3pp: O-antigen unit (O5) translocase | H+ [periplasm] + Undecaprenyl diphosphate galactose-rhamnose-mannose-abequose-acetyl [cytosol] => H+ [cytosol] + Undecaprenyl diphosphate galactose-rhamnose-mannose-abequose-acetyl [periplasm] | several | - | - | -
OAO5t3ex: O-antigen unit (O5) translocase | Undecaprenyl diphosphate galactose-rhamnose-mannose-abequose-acetyl [periplasm] => Undecaprenyl diphosphate galactose-rhamnose-mannose-abequose-acetyl [extracellular space] | several | - | - | -
OCDCAt2: Octadecanoate transport via proton symport | H+ [extracellular space] + Octadecanoate (n-C18:0) [extracellular space] => H+ [cytosol] + Octadecanoate (n-C18:0) [cytosol] | several | - | WP_065303623.1 | -
OCDCAt2pp: Octadecanoate transport via proton symport | H+ [periplasm] + Octadecanoate (n-C18:0) [periplasm] => H+ [cytosol] + Octadecanoate (n-C18:0) [cytosol] | several | - | WP_014232634.1 | -
OCDCEAt2pp: Octadecenoate transport via proton symport | H+ [periplasm] + Octadecenoate (n-C18:1) [periplasm] => H+ [cytosol] + Octadecenoate (n-C18:1) [cytosol] | several | - | WP_014232634.1 | -
PACt2r | H+ [extracellular space] + Phenylacetic acid [extracellular space] <=> H+ [cytosol] + Phenylacetic acid [cytosol] | several | - | - | -
PDIMAT: Pdima translocase | Phthiocerol dimycocerosate A (Mtb) [cytosol] => Phthiocerol dimycocerosate A (Mtb) [extracellular space] | several | - | - | -
PIabc: Phosphate transport via ABC system | ATP [cytosol] + H2O [cytosol] + Phosphate [extracellular space] => ADP [cytosol] + H+ [cytosol] + 2 Phosphate [cytosol] | several | 3.6.3.27 | WP_014234909.1 or WP_065303722.1 or (WP_014234909.1 and WP_014234910.1 and WP_014234911.1 and WP_014234912.1) | -
PIt7: Phosphate transport in/out via three Na+ symporter | 3 Sodium [extracellular space] + Phosphate [extracellular space] => 3 Sodium [cytosol] + Phosphate [cytosol] | several | - | WP_024372782.1 | -
PROabc: L-proline transport via ABC system | ATP [cytosol] + H2O [cytosol] + L-Proline [extracellular space] => ADP [cytosol] + H+ [cytosol] + Phosphate [cytosol] + L-Proline [cytosol] | several | - | WP_014233073.1 and WP_065302444.1 and WP_065302445.1 | -
PTRCabc: Putrescine transport via ABC system | ATP [cytosol] + H2O [cytosol] + Putrescine [extracellular space] => ADP [cytosol] + H+ [cytosol] + Phosphate [cytosol] + Putrescine [cytosol] | several | 3.6.3.31 | WP_065303256.1 or (WP_065303256.1 and WP_065303283.1) or (WP_014231257.1 and WP_014231259.1 and WP_014231260.1 and WP_065302128.1) or (WP_014231828.1 and WP_065302498.1 and WP_065302500.1 and WP_162470574.1) | -
RAFFINt2: Raffinose transport in via proton symport | H+ [extracellular space] + Raffinose [extracellular space] => H+ [cytosol] + Raffinose [cytosol] | several | - | - | -
RMNabc: L-rhamnose transport (ATP-dependent) | ATP [cytosol] + H2O [cytosol] + L-Rhamnose [extracellular space] => ADP [cytosol] + H+ [cytosol] + Phosphate [cytosol] + L-Rhamnose [cytosol] | several | - | WP_014230572.1 and WP_014235060.1 and WP_020334988.1 and WP_065302717.1 and WP_065303738.1 | -
RNF: Ferredoxin:NAD oxidoreductase ( 2 protons traslocation) | 3 H+ [cytosol] + Nicotinamide adenine dinucleotide [cytosol] + Ferredoxin (reduced form 4:2) [cytosol] => Nicotinamide adenine dinucleotide - reduced [cytosol] + 2 H+ [extracellular space] + Ferredoxin (oxidized form 4:2) [cytosol] | several | - | WP_014232537.1 and WP_014232538.1 and WP_014232542.1 and WP_065302656.1 and WP_065302658.1 and WP_065303492.1 | -
SERabcpp: L-serine transport via ABC system (periplasm) | ATP [cytosol] + H2O [cytosol] + L-Serine [periplasm] => ADP [cytosol] + H+ [cytosol] + Phosphate [cytosol] + L-Serine [cytosol] | several | - | WP_065302539.1 | -
SERt2r: L serine reversible transport via proton symport | H+ [extracellular space] + L-Serine [extracellular space] <=> H+ [cytosol] + L-Serine [cytosol] | several | - | WP_065303655.1 | -
SKMt2 | H+ [extracellular space] + Shikimate [extracellular space] <=> H+ [cytosol] + Shikimate [cytosol] | several | - | WP_065299621.1 | -
SO4t2: Sulfate transport in via proton symport | H+ [extracellular space] + Sulfate [extracellular space] => H+ [cytosol] + Sulfate [cytosol] | several | - | WP_014232500.1 | -
SPMDabc: Spermidine transport via ABC system | ATP [cytosol] + H2O [cytosol] + Spermidine [extracellular space] => ADP [cytosol] + H+ [cytosol] + Phosphate [cytosol] + Spermidine [cytosol] | several | 3.6.3.31 | WP_065303256.1 or WP_065303281.1 or (WP_065303256.1 and WP_065303283.1) or (WP_014231828.1 and WP_065302498.1 and WP_065302500.1 and WP_162470574.1) | -
St: Sulfur diffusion | Sulfur [extracellular space] <=> Sulfur [cytosol] | several | - | none (spontaneous) | -
SUCCt2b: Succinate efflux via proton symport | H+ [cytosol] + Succinate [cytosol] => H+ [extracellular space] + Succinate [extracellular space] | several | - | WP_020334755.1 | -
SUCpts: Sucrose transport via PEP:Pyr PTS | Phosphoenolpyruvate [cytosol] + Sucrose [extracellular space] => Pyruvate [cytosol] + Sucrose 6-phosphate [cytosol] | several | - | WP_014230738.1 or WP_014235004.1 or (WP_005382043.1 and WP_014231102.1 and WP_065302075.1) | -
SUCRabcpp_syn: Sucrose ABC transporter (periplasm) | ATP [cytosol] + H2O [cytosol] + Sucrose [periplasm] => ADP [cytosol] + H+ [cytosol] + Phosphate [cytosol] + Sucrose [cytosol] | several | - | WP_065303744.1 | -
SULabc: Sulfate transport via ABC system | ATP [cytosol] + H2O [cytosol] + Sulfate [extracellular space] => ADP [cytosol] + H+ [cytosol] + Phosphate [cytosol] + Sulfate [cytosol] | several | 3.6.3.25 | WP_014233073.1 or WP_065302649.1 or WP_065302763.1 or WP_065303257.1 or WP_065303281.1 or WP_065303482.1 or (WP_014231105.1 and WP_014233073.1) or (WP_065302649.1 and WP_065303257.1) or (WP_065302649.1 and WP_065303482.1) | -
TAURabc: Taurine transport via ABC system | ATP [cytosol] + H2O [cytosol] + Taurine [extracellular space] => ADP [cytosol] + H+ [cytosol] + Phosphate [cytosol] + Taurine [cytosol] | several | 3.6.3.36 | (WP_020335112.1 and WP_065303220.1) or (WP_014235081.1 and WP_020335006.1 and WP_041170517.1) | -
THMabc: Thiamine transport via ABC system | ATP [cytosol] + H2O [cytosol] + Thiamin [extracellular space] => ADP [cytosol] + H+ [cytosol] + Phosphate [cytosol] + Thiamin [cytosol] | several | - | WP_065301909.1 and WP_065301910.1 and WP_081280990.1 | -
THMDt2: Thymidine transport in via proton symport | H+ [extracellular space] + Thymidine [extracellular space] => H+ [cytosol] + Thymidine [cytosol] | several | - | WP_014232868.1 | -
THRt2r: L threonine reversible transport via proton symport | H+ [extracellular space] + L-Threonine [extracellular space] <=> H+ [cytosol] + L-Threonine [cytosol] | several | - | WP_065296297.1 | -
TREabc: Trehalose  transport via ABC system | ATP [cytosol] + H2O [cytosol] + Trehalose [extracellular space] => ADP [cytosol] + H+ [cytosol] + Phosphate [cytosol] + Trehalose [cytosol] | several | - | WP_065303167.1 and WP_065303283.1 | -
TREpts: Trehalose transport via PEP:Pyr PTS | Phosphoenolpyruvate [cytosol] + Trehalose [extracellular space] => Pyruvate [cytosol] + Alpha,alpha'-Trehalose 6-phosphate [cytosol] | several | 2.7.1.69 | WP_005382043.1 and WP_014231038.1 and WP_014231102.1 and WP_065302075.1 | -
TRPt2r: L tryptophan reversible transport via proton symport | H+ [extracellular space] + L-Tryptophan [extracellular space] <=> H+ [cytosol] + L-Tryptophan [cytosol] | several | - | WP_065300547.1 | -
TSULabc: Thiosulfate transport via ABC system | ATP [cytosol] + H2O [cytosol] + Thiosulfate [extracellular space] => ADP [cytosol] + H+ [cytosol] + Phosphate [cytosol] + Thiosulfate [cytosol] | several | 3.6.3.25 | WP_014233073.1 or WP_065302649.1 or WP_065302763.1 or WP_065303257.1 or WP_065303281.1 or WP_065303482.1 or (WP_065302649.1 and WP_065303257.1) or (WP_065302649.1 and WP_065303482.1) | -
TTDCAt2: Tetradecanoate transport via proton symport | H+ [extracellular space] + Tetradecanoate (n-C14:0) [extracellular space] => H+ [cytosol] + Tetradecanoate (n-C14:0) [cytosol] | several | - | WP_065303623.1 | -
TYRt2r: L tyrosine reversible transport via proton symport | H+ [extracellular space] + L-Tyrosine [extracellular space] <=> H+ [cytosol] + L-Tyrosine [cytosol] | several | - | WP_065302530.1 | -
URAt2: Uracil transport in via proton symport | H+ [extracellular space] + Uracil [extracellular space] => H+ [cytosol] + Uracil [cytosol] | several | - | WP_014232730.1 | -
VALabc: L-valine transport via ABC system | ATP [cytosol] + H2O [cytosol] + L-Valine [extracellular space] => ADP [cytosol] + H+ [cytosol] + Phosphate [cytosol] + L-Valine [cytosol] | several | - | (WP_020334353.1 and WP_065303244.1) or (WP_014233948.1 and WP_065302539.1 and WP_065303439.1) | -
VALt2r: L valine reversible transport via proton symport | H+ [extracellular space] + L-Valine [extracellular space] <=> H+ [cytosol] + L-Valine [cytosol] | several | - | WP_014230844.1 or WP_020335308.1 | -
XANt2: Xanthine transport in via proton symport | H+ [extracellular space] + Xanthine [extracellular space] => H+ [cytosol] + Xanthine [cytosol] | several | - | WP_014230556.1 | -
XYL3abc: Xylotriose ABC transport | ATP [cytosol] + H2O [cytosol] + Xylotriose [extracellular space] => ADP [cytosol] + H+ [cytosol] + Phosphate [cytosol] + Xylotriose [cytosol] | several | - | WP_065303738.1 | -
XYLabc: D-xylose transport via ABC system | ATP [cytosol] + H2O [cytosol] + D-Xylose [extracellular space] => ADP [cytosol] + H+ [cytosol] + Phosphate [cytosol] + D-Xylose [cytosol] | several | - | WP_014231883.1 or WP_065303738.1 or (WP_065303167.1 and WP_065303283.1) or (WP_014230572.1 and WP_014232913.1 and WP_014235060.1 and WP_020334988.1 and WP_065302717.1) | -
XYLANabc: Oligo-xylan ABC transport | ATP [cytosol] + H2O [cytosol] + Xylan (4 backbone units, 1 glcur side chain) [extracellular space] => ADP [cytosol] + H+ [cytosol] + Phosphate [cytosol] + Xylan (4 backbone units, 1 glcur side chain) [cytosol] | several | - | WP_065303738.1 or (WP_014230572.1 and WP_014232913.1 and WP_014235060.1 and WP_020334988.1 and WP_065302717.1) | -
XYLBabc: Xylobiose ABC transport | ATP [cytosol] + H2O [cytosol] + Xylobiose [extracellular space] => ADP [cytosol] + H+ [cytosol] + Phosphate [cytosol] + Xylobiose [cytosol] | several | - | WP_065303738.1 | -
XYLt2: D-xylose transport in via proton symport | H+ [extracellular space] + D-Xylose [extracellular space] => H+ [cytosol] + D-Xylose [cytosol] | several | - | WP_065299828.1 | -
ZNabc: Zinc transport via ABC system | ATP [cytosol] + H2O [cytosol] + Zinc [extracellular space] => ADP [cytosol] + H+ [cytosol] + Phosphate [cytosol] + Zinc [cytosol] | several | 3.6.3.5 | WP_065303829.1 | -
ACTNabc: Acetoin transport via ABC system | ATP [cytosol] + H2O [cytosol] + R Acetoin [extracellular space] => ADP [cytosol] + H+ [cytosol] + Phosphate [cytosol] + R Acetoin [cytosol] | several | - | WP_020334894.1 and WP_065303177.1 and WP_065303184.1 | -
ACTNabc1: Acetoin efflux  via ABC system | ATP [cytosol] + H2O [cytosol] + R Acetoin [cytosol] => ADP [cytosol] + H+ [cytosol] + Phosphate [cytosol] + R Acetoin [extracellular space] | several | - | WP_020334894.1 and WP_065303177.1 and WP_065303184.1 | -
FORt2: Formate transport in via proton symport | Formate [extracellular space] + H+ [extracellular space] => Formate [cytosol] + H+ [cytosol] | several | - | WP_014231503.1 or WP_065301137.1 | -
FORti: Formate transport via diffusion | Formate [cytosol] => Formate [extracellular space] | several | - | WP_014231503.1 | -
RIBabc: D-ribose transport via ABC system | ATP [cytosol] + H2O [cytosol] + D-Ribose [extracellular space] => ADP [cytosol] + H+ [cytosol] + Phosphate [cytosol] + D-Ribose [cytosol] | several | 3.6.3.17 | WP_014231883.1 or WP_014233771.1 or WP_065303743.1 or (WP_065303167.1 and WP_065303283.1) or (WP_014234054.1 and WP_014234055.1 and WP_065298755.1 and WP_065303498.1) | -
RIBabc1: D ribose transport out via ABC system | ATP [cytosol] + H2O [cytosol] + D-Ribose [cytosol] => ADP [cytosol] + H+ [cytosol] + Phosphate [cytosol] + D-Ribose [extracellular space] | several | - | WP_065303743.1 | -